One subsystem of matlab_r5 (LabFisUFV/lista-GEM), a genome-scale metabolic model of an organism or community that the file does not name: 16 reactions and 30 genes.
The model file names no subsystems; reactions are grouped by the subsystem or pathway that their identifiers have in BiGG, VMH, KEGG or MetaCyc, so a group may be only a fragment of its pathway.

reaction | equation | compartment | EC | gene rule | PMID
4-aminobutyrate transaminase | 2-oxoglutarate + gamma-aminobutyrate -> L-glutamate + succinic semialdehyde | cytoplasm | 2.6.1.19 | ODQ74274.1 | -
acetyl-CoA synthetase | acetate + ATP + CoA -> acetyl-CoA + AMP + diphosphate | cytoplasm | 6.2.1.1 | ODQ74542.1 | -
acetyl-CoA C-acetyltransferase | 2 acetyl-CoA -> acetoacetyl-CoA + CoA | cytoplasm | 2.3.1.9 | ODQ70042.1 or ODQ73140.1 or ODQ74452.1 or ODQ76795.1 | -
acetyl-CoA carboxylase, reaction | acetyl-CoA + ATP + bicarbonate -> ADP + H+ + malonyl-CoA + phosphate | cytoplasm | 6.3.4.14 | ODQ75673.1 and ODQ72018.1 | -
acetyl-CoA synthetase | acetate + ATP + CoA -> acetyl-CoA + AMP + diphosphate | mitochondrion | 6.2.1.1 | ODQ74542.1 | -
acetyl-CoA C-acetyltransferase | 2 acetyl-CoA -> acetoacetyl-CoA + CoA | mitochondrion | 2.3.1.9 | ODQ70042.1 or ODQ73140.1 or ODQ74452.1 or ODQ76795.1 | -
acetyl-Coa carboxylase | acetyl-CoA + ATP + bicarbonate -> ADP + H+ + malonyl-CoA + phosphate | mitochondrion | 6.3.4.14, 6.4.1.2 | ODQ72018.1 | -
acetyl-CoA synthetase nuclear | acetate + ATP + CoA -> acetyl-CoA + AMP + diphosphate | nucleus | 6.2.1.1 | ODQ74542.1 | -
aconitase | 2-methylcitrate <-> (2S,3R)-3-hydroxybutane-1,2,3-tricarboxylic acid | mitochondrion | 4.2.1.79 | ODQ70140.1 | -
itaconate-CoA ligase (ADP-forming) | ATP + CoA + itaconate <-> ADP + itaconyl-CoA + phosphate | mitochondrion | 6.2.1.5 | ODQ76583.1 and ODQ74215.1 | -
L-lactaldehyde:NADP+ 1-oxidoreductase | H+ + methylglyoxal + NADPH -> (S)-lactaldehyde + NADP(+) | cytoplasm | 1.1.1.-, 1.1.1.21, 1.1.1.265, 1.1.1.283 | ODQ69053.1 or ODQ70211.1 or ODQ70901.1 or ODQ71493.1 or ODQ71580.1 or ODQ73518.1 or ODQ74579.1 or ODQ75295.1 or ODQ76080.1 or ODQ69632.1 or ODQ76344.1 or ODQ68886.1 or ODQ70211.1 or ODQ70901.1 or ODQ71493.1 or ODQ73518.1 or ODQ75295.1 or ODQ76080.1 | -
pyruvate dehydrogenase | CoA + NAD + pyruvate -> acetyl-CoA + CO2 + NADH | mitochondrion | 1.2.4.1, 1.8.1.4, 2.3.1.12 | ODQ70549.1 and ODQ74985.1 and ODQ76554.1 and ODQ71639.1 and ODQ75009.1 | -
glycine-cleavage complex (lipoamide) | dihydrolipoamide + NAD -> H+ + lipoamide + NADH | mitochondrion | 1.2.4.2, 1.4.4.2, 1.8.1.4, 2.1.2.10, 2.3.1.61 | (ODQ72966.1 and ODQ76554.1 and ODQ74141.1) or (ODQ72966.1 and ODQ76554.1 and ODQ74141.1) or ODQ74141.1 | -
oxoglutarate dehydrogenase (lipoamide) | 2-oxoglutarate + H+ + lipoamide -> CO2 + S(8)-succinyldihydrolipoamide | mitochondrion | 1.2.4.2, 1.8.1.4, 2.3.1.61 | ODQ72966.1 and ODQ76554.1 and ODQ74141.1 | -
oxoglutarate dehydrogenase (dihydrolipoamide S-succinyltransferase) | CoA + S(8)-succinyldihydrolipoamide -> dihydrolipoamide + succinyl-CoA | mitochondrion | 1.2.4.2, 1.8.1.4, 2.3.1.61 | ODQ72966.1 and ODQ76554.1 and ODQ74141.1 | -
succinate-CoA ligase (ADP-forming) | ADP + phosphate + succinyl-CoA -> ATP + CoA + succinate | mitochondrion | 6.2.1.5 | ODQ76583.1 and ODQ74215.1 | -

Subsystem: Propanoate metabolism